Transport in an organism or community that the file does not name
Subsystem of iVcul (maureencarey/paradigm), a genome-scale metabolic model of an organism or community that the file does not name. It holds 55 reactions.
The model file names no subsystems; reactions are grouped by the subsystem or pathway that their identifiers have in BiGG, VMH, KEGG or MetaCyc, so a group may be only a fragment of its pathway.

reaction | equation | compartment | EC | gene rule | PMID
INSTt2: Inositol transport in via proton symport | H+ [extracellular] + Myo-Inositol [extracellular] -> H+ [cytoplasm] + Myo-Inositol [cytoplasm] | several | - | - | -
MOBDabc: Molybdate transport via ABC system | ATP [cytoplasm] + H2O [cytoplasm] + Molybdate [extracellular] -> ADP [cytoplasm] + H+ [cytoplasm] + Molybdate [cytoplasm] + Phosphate [cytoplasm] | several | 3.6.3.29 | - | -
SULabc: Sulfate transport via ABC system | ATP [cytoplasm] + H2O [cytoplasm] + Sulfate [extracellular] -> ADP [cytoplasm] + H+ [cytoplasm] + Phosphate [cytoplasm] + Sulfate [cytoplasm] | several | 3.6.3.25 | - | -
XYLabc: D-xylose transport via ABC system | ATP [cytoplasm] + H2O [cytoplasm] + D-Xylose [extracellular] -> ADP [cytoplasm] + H+ [cytoplasm] + Phosphate [cytoplasm] + D-Xylose [cytoplasm] | several | - | - | -
TSULabc: Thiosulfate transport via ABC system | ATP [cytoplasm] + H2O [cytoplasm] + Thiosulfate [extracellular] -> ADP [cytoplasm] + H+ [cytoplasm] + Phosphate [cytoplasm] + Thiosulfate [cytoplasm] | several | 3.6.3.25 | - | -
METDabc: D-methionine transport via ABC system | ATP [cytoplasm] + H2O [cytoplasm] + D-Methionine [extracellular] -> ADP [cytoplasm] + H+ [cytoplasm] + D-Methionine [cytoplasm] + Phosphate [cytoplasm] | several | - | - | -
GALt2: D galactose transport in via proton symport | D-Galactose [extracellular] + H+ [extracellular] -> D-Galactose [cytoplasm] + H+ [cytoplasm] | several | - | - | -
PIabc: Phosphate transport via ABC system | ATP [cytoplasm] + H2O [cytoplasm] + Phosphate [extracellular] -> ADP [cytoplasm] + H+ [cytoplasm] + 2 Phosphate [cytoplasm] | several | 3.6.3.27 | - | -
SPMDabc: Spermidine transport via ABC system | ATP [cytoplasm] + H2O [cytoplasm] + Spermidine [extracellular] -> ADP [cytoplasm] + H+ [cytoplasm] + Phosphate [cytoplasm] + Spermidine [cytoplasm] | several | 3.6.3.31 | - | -
FE3abc: Iron (III) transport via ABC system | ATP [cytoplasm] + Iron (Fe3+) [extracellular] + H2O [cytoplasm] -> ADP [cytoplasm] + Iron (Fe3+) [cytoplasm] + H+ [cytoplasm] + Phosphate [cytoplasm] | several | 3.6.3.30 | - | -
PTRCabc: Putrescine transport via ABC system | ATP [cytoplasm] + H2O [cytoplasm] + Putrescine [extracellular] -> ADP [cytoplasm] + H+ [cytoplasm] + Phosphate [cytoplasm] + Putrescine [cytoplasm] | several | 3.6.3.31 | - | -
XYLt2: D-xylose transport in via proton symport | H+ [extracellular] + D-Xylose [extracellular] -> H+ [cytoplasm] + D-Xylose [cytoplasm] | several | - | - | -
NaKt_1: Na+/K+ Exchanging ATPase | ATP [cytoplasm] + H2O [cytoplasm] + Potassium [extracellular] + Sodium [cytoplasm] -> ADP [cytoplasm] + H+ [cytoplasm] + Potassium [cytoplasm] + Sodium [extracellular] + Phosphate [cytoplasm] | several | 3.6.3.9 | - | -
INSTabc: Inositol transport in via ABC transport | ATP [cytoplasm] + H2O [cytoplasm] + Myo-Inositol [extracellular] -> ADP [cytoplasm] + H+ [cytoplasm] + Myo-Inositol [cytoplasm] + Phosphate [cytoplasm] | several | - | - | -
CA2abc1: Calcium efflux  via ABC system | ATP [cytoplasm] + Calcium [cytoplasm] + H2O [cytoplasm] -> ADP [cytoplasm] + Calcium [extracellular] + H+ [cytoplasm] + Phosphate [cytoplasm] | several | 3.6.3.8 | - | -
FERRICHabc: Ferrichrome transport via ABC system | ATP [cytoplasm] + Ferrichrome C24H38FeN9O11 [extracellular] + H2O [cytoplasm] -> ADP [cytoplasm] + Ferrichrome C24H38FeN9O11 [cytoplasm] + H+ [cytoplasm] + Phosphate [cytoplasm] | several | - | - | -
COabc: Cobalt transport via ABC system | ATP [cytoplasm] + Co2+ [extracellular] + H2O [cytoplasm] -> ADP [cytoplasm] + Co2+ [cytoplasm] + H+ [cytoplasm] + Phosphate [cytoplasm] | several | - | - | -
MALTabc: Maltose transport via ABC system | ATP [cytoplasm] + H2O [cytoplasm] + Maltose [extracellular] -> ADP [cytoplasm] + H+ [cytoplasm] + Maltose [cytoplasm] + Phosphate [cytoplasm] | several | 3.6.3.19 | - | -
RIBabc: D-ribose transport via ABC system | ATP [cytoplasm] + H2O [cytoplasm] + D-Ribose [extracellular] -> ADP [cytoplasm] + H+ [cytoplasm] + Phosphate [cytoplasm] + D-Ribose [cytoplasm] | several | 3.6.3.17 | - | -
ZNabc: Zinc transport via ABC system | ATP [cytoplasm] + H2O [cytoplasm] + Zinc [extracellular] -> ADP [cytoplasm] + H+ [cytoplasm] + Phosphate [cytoplasm] + Zinc [cytoplasm] | several | 3.6.3.5 | - | -
FEDCabc: Iron  III  dicitrate transport via ABC system | ATP [cytoplasm] + 2 Citrate [extracellular] + Iron (Fe3+) [extracellular] + H2O [cytoplasm] -> ADP [cytoplasm] + 2 Citrate [cytoplasm] + Iron (Fe3+) [cytoplasm] + H+ [cytoplasm] + Phosphate [cytoplasm] | several | - | - | -
CELabc: Oligo-cellulose transport via ABC system | ATP [cytoplasm] + Cellulose (n=4 repeating units) [extracellular] + H2O [cytoplasm] -> ADP [cytoplasm] + Cellulose (n=4 repeating units) [cytoplasm] + H+ [cytoplasm] + Phosphate [cytoplasm] | several | - | - | -
MANBabc: Mannobiose transport via ABC transporter | ATP [cytoplasm] + H2O [cytoplasm] + Mannobiose (beta-1,4) [extracellular] -> ADP [cytoplasm] + H+ [cytoplasm] + Mannobiose (beta-1,4) [cytoplasm] + Phosphate [cytoplasm] | several | - | - | -
FERXAabc: Ferroxamine transport via ABC system | ATP [cytoplasm] + Ferroxamine C25H46FeN6O8 [extracellular] + H2O [cytoplasm] -> ADP [cytoplasm] + Ferroxamine C25H46FeN6O8 [cytoplasm] + H+ [cytoplasm] + Phosphate [cytoplasm] | several | - | - | -
FE2abc: Iron (II) transport via ABC system | ATP [cytoplasm] + Fe2+ [extracellular] + H2O [cytoplasm] -> ADP [cytoplasm] + Fe2+ [cytoplasm] + H+ [cytoplasm] + Phosphate [cytoplasm] | several | - | - | -
GLUabc: L-glutamate transport via ABC system | ATP [cytoplasm] + L-Glutamate [extracellular] + H2O [cytoplasm] -> ADP [cytoplasm] + L-Glutamate [cytoplasm] + H+ [cytoplasm] + Phosphate [cytoplasm] | several | 3.6.3.21 | - | -
GLYC3Pabc: Sn-Glycerol 3-phosphate transport via ABC system | ATP [cytoplasm] + Glycerol 3-phosphate [extracellular] + H2O [cytoplasm] -> ADP [cytoplasm] + Glycerol 3-phosphate [cytoplasm] + H+ [cytoplasm] + Phosphate [cytoplasm] | several | 3.6.3.20 | - | -
METabc: L-methionine transport via ABC system | ATP [cytoplasm] + H2O [cytoplasm] + L-Methionine [extracellular] -> ADP [cytoplasm] + H+ [cytoplasm] + L-Methionine [cytoplasm] + Phosphate [cytoplasm] | several | - | - | -
MG2abc: Magnesium transport via ABC system | ATP [cytoplasm] + H2O [cytoplasm] + Magnesium [extracellular] -> ADP [cytoplasm] + H+ [cytoplasm] + Magnesium [cytoplasm] + Phosphate [cytoplasm] | several | 3.6.3.2 | - | -
MNabc: Manganese transport via ABC system | ATP [cytoplasm] + H2O [cytoplasm] + Manganese [extracellular] -> ADP [cytoplasm] + H+ [cytoplasm] + Manganese [cytoplasm] + Phosphate [cytoplasm] | several | 3.6.3.35 | - | -
ATPS1: H+-exporting ATPase | ATP [cytoplasm] + H2O [cytoplasm] + H+ [cytoplasm] -> ADP [cytoplasm] + 2 H+ [extracellular] + Phosphate [cytoplasm] | several | 3.6.3.6 | - | -
ARBt2r: L-arabinose transport via proton symport | L-Arabinose [extracellular] + H+ [extracellular] -> L-Arabinose [cytoplasm] + H+ [cytoplasm] | several | - | - | -
CELLBabc: Cellobiose transport via ATP transporter | ATP [cytoplasm] + Cellobiose [extracellular] + H2O [cytoplasm] -> ADP [cytoplasm] + Cellobiose [cytoplasm] + H+ [cytoplasm] + Phosphate [cytoplasm] | several | - | - | -
CEL6abc: Oligo-cellulose (6) transport via ABC system | ATP [cytoplasm] + Cellulose (n=6 repeating units) [extracellular] + H2O [cytoplasm] -> ADP [cytoplasm] + Cellulose (n=6 repeating units) [cytoplasm] + H+ [cytoplasm] + Phosphate [cytoplasm] | several | - | - | -
MANTRabc: Mannotriose transport via ABC transporter | ATP [cytoplasm] + H2O [cytoplasm] + Mannotriose (beta-1,4) [extracellular] -> ADP [cytoplasm] + H+ [cytoplasm] + Mannotriose (beta-1,4) [cytoplasm] + Phosphate [cytoplasm] | several | - | - | -
MANTTRabc: Mannotetraose transport via ABC transporter | ATP [cytoplasm] + H2O [cytoplasm] + Mannotetraose [extracellular] -> ADP [cytoplasm] + H+ [cytoplasm] + Mannotetraose [cytoplasm] + Phosphate [cytoplasm] | several | - | - | -
METSRabc: L methionine R oxide transport via ABC system | ATP [cytoplasm] + H2O [cytoplasm] + L methionine R oxide [extracellular] -> ADP [cytoplasm] + H+ [cytoplasm] + L methionine R oxide [cytoplasm] + Phosphate [cytoplasm] | several | - | - | -
METSabc: L methionine S oxide transport via ABC system | ATP [cytoplasm] + H2O [cytoplasm] + L Methionine S oxide [extracellular] -> ADP [cytoplasm] + H+ [cytoplasm] + L Methionine S oxide [cytoplasm] + Phosphate [cytoplasm] | several | - | - | -
ASPt2r: L aspartate reversible transport via proton symport | L-Aspartate [extracellular] + H+ [extracellular] -> L-Aspartate [cytoplasm] + H+ [cytoplasm] | several | - | - | -
CYSabc: L-cysteine transport via ABC system | ATP [cytoplasm] + L-Cysteine [extracellular] + H2O [cytoplasm] -> ADP [cytoplasm] + L-Cysteine [cytoplasm] + H+ [cytoplasm] + Phosphate [cytoplasm] | several | 3.6.3.21 | - | -
GLUt2r: L glutamate transport via proton symport  reversible | L-Glutamate [extracellular] + H+ [extracellular] -> L-Glutamate [cytoplasm] + H+ [cytoplasm] | several | - | - | -
HEMEti: Heme transport via ABC system | ATP [cytoplasm] + H2O [cytoplasm] + Protoheme C34H30FeN4O4 [extracellular] -> ADP [cytoplasm] + H+ [cytoplasm] + Protoheme C34H30FeN4O4 [cytoplasm] + Phosphate [cytoplasm] | several | 3.6.3.41 | - | -
ASPabc: L-aspartate transport via ABC system | L-Aspartate [extracellular] + ATP [cytoplasm] + H2O [cytoplasm] -> ADP [cytoplasm] + L-Aspartate [cytoplasm] + H+ [cytoplasm] + Phosphate [cytoplasm] | several | 3.6.3.21 | - | -
MNt2: Manganese transport in via proton symport | H+ [extracellular] + Manganese [extracellular] -> H+ [cytoplasm] + Manganese [cytoplasm] | several | - | - | -
MALTTRabc: Maltotriose transport via ABC system | ATP [cytoplasm] + H2O [cytoplasm] + Maltotriose [extracellular] -> ADP [cytoplasm] + H+ [cytoplasm] + Maltotriose [cytoplasm] + Phosphate [cytoplasm] | several | 3.6.3 | - | -
THMabc: Thiamine transport via ABC system | ATP [cytoplasm] + H2O [cytoplasm] + Thiamin [extracellular] -> ADP [cytoplasm] + H+ [cytoplasm] + Phosphate [cytoplasm] + Thiamin [cytoplasm] | several | - | - | -
PPA_1: Pyrophosphate energized proton pump | H2O [cytoplasm] + Diphosphate [cytoplasm] -> H+ [extracellular] + 2 Phosphate [cytoplasm] | several | 3.6.1.1 | - | -
NIabc: Nickel transport via ABC system | ATP [cytoplasm] + H2O [cytoplasm] + Nickel [extracellular] -> ADP [cytoplasm] + H+ [cytoplasm] + Nickel [cytoplasm] + Phosphate [cytoplasm] | several | 3.6.3.24 | - | -
ATPS3r: ATP synthase three protons for one ATP | ADP [cytoplasm] + 3 H+ [extracellular] + Phosphate [cytoplasm] -> ATP [cytoplasm] + H2O [cytoplasm] + 2 H+ [cytoplasm] | several | - | - | -
MALTHXabc: Maltohexaose transport via ABC system | ATP [cytoplasm] + H2O [cytoplasm] + Maltohexaose [extracellular] -> ADP [cytoplasm] + H+ [cytoplasm] + Maltohexaose [cytoplasm] + Phosphate [cytoplasm] | several | - | - | -
GLCGLYCabcpp_sync: Glucosylglycerol ABC transporter (periplasm) | ATP [cytoplasm] + 2-(beta-D-Glucosyl)-sn-glycerol [extracellular] + H2O [cytoplasm] -> ADP [cytoplasm] + 2-(beta-D-Glucosyl)-sn-glycerol [cytoplasm] + H+ [cytoplasm] + Phosphate [cytoplasm] | several | - | - | -
Protein_t | protein [cytoplasm] -> protein [extracellular] | several | - | - | -
GLUCAN2abc: Glucan transport via ATP transporter | ATP [cytoplasm] + Beta-1,3/1,4-glucan (Barley, n=6, Glc beta1->3,4 Glc) [extracellular] + H2O [cytoplasm] -> ADP [cytoplasm] + Beta-1,3/1,4-glucan (Barley, n=6, Glc beta1->3,4 Glc) [cytoplasm] + H+ [cytoplasm] + Phosphate [cytoplasm] | several | - | - | -
Cut1: Copper export via ATPase | ATP [cytoplasm] + Copper [cytoplasm] + H2O [cytoplasm] -> ADP [cytoplasm] + Copper [extracellular] + H+ [cytoplasm] + Phosphate [cytoplasm] | several | 3.6.3.4 | - | -
Cuabc: Copper transport via ABC system | ATP [cytoplasm] + Copper [extracellular] + H2O [cytoplasm] -> ADP [cytoplasm] + Copper [cytoplasm] + H+ [cytoplasm] + Phosphate [cytoplasm] | several | 3.6.3.4 | - | -